The Consensus Genome-Scale Metabolic Model of Kluyveromyces marxianus (LabFisUFV/KmarxianusEthanol): Transport reactions (diffusion)
Organism: Kluyveromyces marxianus
214 reactions and 105 genes.

1. diffusion: (R,R)-2,3-butanediol[c]<=>[e]
   (R,R)-2,3-butanediol [cytoplasm] ⇌ (R,R)-2,3-butanediol [extracellular]

2. diffusion: (R)-carnitine [e]<=>[c]
   (R)-carnitine [extracellular] ⇌ (R)-carnitine [cytoplasm]
   Genes: GRP78 [KLMA_20691] or KLMA_60040 or SSA2 [KLMA_20459] or SSA3 [KLMA_80367] or SSB [KLMA_50592] or SSC1 [KLMA_10712] or SSQ1 [KLMA_50274]

3. diffusion: (R)-lactate [e]<=>[c]
   (R)-lactate [mitochondrion] ⇌ (R)-lactate [cytoplasm]
   Genes: GRP78 [KLMA_20691] or KLMA_60040 or MCH1 [KLMA_20423] or SSA2 [KLMA_20459] or SSA3 [KLMA_80367] or SSB [KLMA_50592] or SSC1 [KLMA_10712] or SSQ1 [KLMA_50274]

4. diffusion: (R)-lactate [e]<=>[c]
   (R)-lactate [cytoplasm] ⇌ (R)-lactate [extracellular]
   Genes: GRP78 [KLMA_20691] or KLMA_60040 or MCH1 [KLMA_20423] or SSA2 [KLMA_20459] or SSA3 [KLMA_80367] or SSB [KLMA_50592] or SSC1 [KLMA_10712] or SSQ1 [KLMA_50274]

5. diffusion: (R)-mevalonate[e]<=>[c]
   (R)-mevalonate [extracellular] ⇌ (R)-mevalonate [cytoplasm]

6. diffusion: (S)-1-pyrroline-5-carboxylate [m]=>[c]
   (S)-1-pyrroline-5-carboxylate [mitochondrion] → (S)-1-pyrroline-5-carboxylate [cytoplasm]
   Genes: QCR9 [KLMA_30208]

7. diffusion: (S)-3-methyl-2-oxopentanoate [m]<=>[c]
   (S)-3-methyl-2-oxopentanoate [mitochondrion] ⇌ (S)-3-methyl-2-oxopentanoate [cytoplasm]
   Genes: KLMA_60040

8. diffusion: (S)-3-methyl-2-oxopentanoate[e]<=>[c]
   (S)-3-methyl-2-oxopentanoate [extracellular] ⇌ (S)-3-methyl-2-oxopentanoate [cytoplasm]

9. diffusion: (S)-lactate [e]<=>[c]
   (S)-lactate [mitochondrion] ⇌ (S)-lactate [cytoplasm]
   Genes: GRP78 [KLMA_20691] or KLMA_60040 or MCH1 [KLMA_20423] or SSA2 [KLMA_20459] or SSA3 [KLMA_80367] or SSB [KLMA_50592] or SSC1 [KLMA_10712] or SSQ1 [KLMA_50274]

10. diffusion: (S)-lactate [e]<=>[c]
   (S)-lactate [cytoplasm] ⇌ (S)-lactate [extracellular]
   Genes: GRP78 [KLMA_20691] or KLMA_60040 or MCH1 [KLMA_20423] or SSA2 [KLMA_20459] or SSA3 [KLMA_80367] or SSB [KLMA_50592] or SSC1 [KLMA_10712] or SSQ1 [KLMA_50274]

11. diffusion: (S)-malate [c]<=>[e]
   (S)-malate [cytoplasm] ⇌ (S)-malate [extracellular]
   Genes: GRP78 [KLMA_20691] or KLMA_60040 or SSA2 [KLMA_20459] or SSA3 [KLMA_80367] or SSB [KLMA_50592] or SSC1 [KLMA_10712] or SSQ1 [KLMA_50274]

12. diffusion: 14-demethyllanosterol[e]<=>[c]
   14-demethyllanosterol [extracellular] ⇌ 14-demethyllanosterol [cytoplasm]

13. diffusion: 2-(alpha-hydroxyethyl)thiamine diphosphate [m]=>[c]
   2-(alpha-hydroxyethyl)thiamine diphosphate [mitochondrion] → 2-(alpha-hydroxyethyl)thiamine diphosphate [cytoplasm]
   Genes: QCR9 [KLMA_30208]

14. diffusion: 2-dehydropantoate [m]<=>[c]
   2-dehydropantoate [mitochondrion] ⇌ 2-dehydropantoate [cytoplasm]
   Genes: KLMA_60040

15. diffusion: 2-dehydropantoate [m]=>[c]
   2-dehydropantoate [mitochondrion] → 2-dehydropantoate [cytoplasm]
   Genes: QCR9 [KLMA_30208]

16. diffusion: 2-isopropylmalate [m]<=>[c]
   2-isopropylmalate [mitochondrion] ⇌ 2-isopropylmalate [cytoplasm]
   Genes: KLMA_60040

17. diffusion: 2-isopropylmalate[c]<=>[e]
   2-isopropylmalate [cytoplasm] ⇌ 2-isopropylmalate [extracellular]

18. diffusion: 2-isopropylmalate [m]=>[c]
   2-isopropylmalate [mitochondrion] → 2-isopropylmalate [cytoplasm]
   Genes: QCR9 [KLMA_30208]

19. diffusion: 2-methylcitrate [m]<=>[c]
   2-methylcitrate [mitochondrion] ⇌ 2-methylcitrate [cytoplasm]
   Genes: KLMA_60040

20. diffusion: 2-oxoglutarate [e]<=>[c]
   2-oxoglutarate [cytoplasm] ⇌ 2-oxoglutarate [extracellular]
   Genes: GRP78 [KLMA_20691] or KLMA_60040 or SSA2 [KLMA_20459] or SSA3 [KLMA_80367] or SSB [KLMA_50592] or SSC1 [KLMA_10712] or SSQ1 [KLMA_50274]

21. diffusion: 2-phenylethanol [e]<=>[c]
   2-phenylethanol [extracellular] ⇌ 2-phenylethanol [cytoplasm]

22. diffusion: 2-phenylethanol [m]<=>[c]
   2-phenylethanol [mitochondrion] ⇌ 2-phenylethanol [cytoplasm]

23. diffusion: 2'-deoxyadenosine [e]<=>[c]
   2'-deoxyadenosine [extracellular] ⇌ 2'-deoxyadenosine [cytoplasm]
   Genes: FUN26 [KLMA_30234]

24. diffusion: 2'-deoxyguanosine [e]<=>[c]
   2'-deoxyguanosine [extracellular] ⇌ 2'-deoxyguanosine [cytoplasm]
   Genes: FUN26 [KLMA_30234]

25. diffusion: 2'-deoxyinosine [e]<=>[c]
   2'-deoxyinosine [extracellular] ⇌ 2'-deoxyinosine [cytoplasm]
   Genes: FUN26 [KLMA_30234]

26. diffusion: 2'-deoxyuridine [e]<=>[c]
   2'-deoxyuridine [extracellular] ⇌ 2'-deoxyuridine [cytoplasm]
   Genes: FUN26 [KLMA_30234]

27. diffusion: 3-methyl-2-oxobutanoate [m]<=>[c]
   3-methyl-2-oxobutanoate [mitochondrion] ⇌ 3-methyl-2-oxobutanoate [cytoplasm]
   Genes: KLMA_60040

28. diffusion: 3-methyl-2-oxobutanoate [c]<=>[r]
   3-methyl-2-oxobutanoate [cytoplasm] ⇌ 3-methyl-2-oxobutanoate [endoplasmic Reticulum]

29. diffusion: 3-methyl-2-oxobutanoate [m]=>[c]
   3-methyl-2-oxobutanoate [mitochondrion] → 3-methyl-2-oxobutanoate [cytoplasm]
   Genes: QCR9 [KLMA_30208]

30. diffusion: 3-methylbutanal[c]<=>[e]
   3-methylbutanal [cytoplasm] ⇌ 3-methylbutanal [extracellular]

31. diffusion: 3-methylbutanal[c]<=>[m]
   3-methylbutanal [cytoplasm] ⇌ 3-methylbutanal [mitochondrion]

32. diffusion: 4-aminobenzoate [e]<=>[c]
   4-aminobenzoate [cytoplasm] ⇌ 4-aminobenzoate [extracellular]
   Genes: GRP78 [KLMA_20691] or KLMA_60040 or SSA2 [KLMA_20459] or SSA3 [KLMA_80367] or SSB [KLMA_50592] or SSC1 [KLMA_10712] or SSQ1 [KLMA_50274]

33. diffusion: 4-methyl-2-oxopentanoate [m]<=>[c]
   4-methyl-2-oxopentanoate [mitochondrion] ⇌ 4-methyl-2-oxopentanoate [cytoplasm]
   Genes: KLMA_60040

34. diffusion: 4-methyl-2-oxopentanoate [m]=>[c]
   4-methyl-2-oxopentanoate [mitochondrion] → 4-methyl-2-oxopentanoate [cytoplasm]
   Genes: QCR9 [KLMA_30208]

35. diffusion: 5-aminolevulinate[c]<=>[m]
   5-aminolevulinate [cytoplasm] ⇌ 5-aminolevulinate [mitochondrion]

36. diffusion: 5-formyltetrahydrofolic acid[e]<=>[c]
   5-formyltetrahydrofolic acid [extracellular] ⇌ 5-formyltetrahydrofolic acid [cytoplasm]

37. diffusion: 7,8-diaminononanoate[e]<=>[c]
   7,8-diaminononanoate [extracellular] ⇌ 7,8-diaminononanoate [cytoplasm]

38. diffusion: 9H-xanthine[e]<=>[c]
   9H-xanthine [extracellular] ⇌ 9H-xanthine [cytoplasm]

39. diffusion: acetaldehyde[e]<=>[c]
   acetaldehyde [extracellular] ⇌ acetaldehyde [cytoplasm]

40. diffusion: acetaldehyde[m]<=>[c]
   acetaldehyde [mitochondrion] ⇌ acetaldehyde [cytoplasm]

41. diffusion: acetate [e]<=>[c]
   acetate [extracellular] ⇌ acetate [cytoplasm]
   Genes: ADY2 [KLMA_20009] or ADY2 [KLMA_20099] or ADY2 [KLMA_70455] or ATO2 [KLMA_20586] or ATO3 [KLMA_20587] or GRP78 [KLMA_20691] or KLMA_60040 or MCH1 [KLMA_20423] or SSA2 [KLMA_20459] or SSA3 [KLMA_80367] or SSB [KLMA_50592] or SSC1 [KLMA_10712] or SSQ1 [KLMA_50274]

42. diffusion: acetate [c]<=>[m]
   acetate [cytoplasm] ⇌ acetate [mitochondrion]
   Genes: KLMA_60040

43. diffusion: acetate [m]=>[c]
   acetate [mitochondrion] → acetate [cytoplasm]
   Genes: QCR9 [KLMA_30208]

44. diffusion: adenosine [e]<=>[c]
   adenosine [extracellular] ⇌ adenosine [cytoplasm]
   Genes: FUN26 [KLMA_30234]

45. diffusion: adenosine 3',5'-bismonophosphate [e]<=>[c]
   adenosine 3',5'-bismonophosphate [extracellular] ⇌ adenosine 3',5'-bismonophosphate [cytoplasm]
   Genes: FUN26 [KLMA_30234]

46. diffusion: ADP [e]<=>[c]
   ADP [extracellular] ⇌ ADP [cytoplasm]
   Genes: FUN26 [KLMA_30234]

47. diffusion: allantoate[e]=>[c]
   allantoate [extracellular] → allantoate [cytoplasm]
   Genes: AGP1 [KLMA_50040] or AGP2 [KLMA_70214] or AVT2 [KLMA_10102] or AVT3 [KLMA_70424] or AVT4 [KLMA_80233] or AVT6 [KLMA_70152] or AVT7 [KLMA_80122] or BAP3 [KLMA_40123] or BIO5 [KLMA_10005] or BIO5 [KLMA_20833] or BIO5 [KLMA_50637] or CAN1 [KLMA_10106] or DIP5 [KLMA_60074] or GAP1 [KLMA_10394] or GNP1 [KLMA_10071] or HIP1 [KLMA_80054] or HNM1 [KLMA_30509] or LYP1 [KLMA_10107] or MUP1 [KLMA_30073] or PUT4 [KLMA_30017] or PUT4 [KLMA_60221] or SAM3 [KLMA_50232] or SSY1 [KLMA_30352] or SSY1 [KLMA_50507] or TAT2 [KLMA_10532] or TPO5 [KLMA_10386] or UGA4 [KLMA_70384] or UGA4 [KLMA_80006] or UGA4 [KLMA_80007]

48. diffusion: allantoin [e]=>[c]
   allantoin [extracellular] → allantoin [cytoplasm]
   Genes: AGP1 [KLMA_50040] or AGP2 [KLMA_70214] or AVT2 [KLMA_10102] or AVT3 [KLMA_70424] or AVT4 [KLMA_80233] or AVT6 [KLMA_70152] or AVT7 [KLMA_80122] or BAP3 [KLMA_40123] or BIO5 [KLMA_10005] or BIO5 [KLMA_20833] or BIO5 [KLMA_50637] or CAN1 [KLMA_10106] or DIP5 [KLMA_60074] or GAP1 [KLMA_10394] or GNP1 [KLMA_10071] or HIP1 [KLMA_80054] or HNM1 [KLMA_30509] or LYP1 [KLMA_10107] or MUP1 [KLMA_30073] or PUT4 [KLMA_30017] or PUT4 [KLMA_60221] or SAM3 [KLMA_50232] or SSY1 [KLMA_30352] or SSY1 [KLMA_50507] or TAT2 [KLMA_10532] or TPO5 [KLMA_10386] or UGA4 [KLMA_70384] or UGA4 [KLMA_80006] or UGA4 [KLMA_80007]

49. diffusion: alpha-D-glucosamine 6-phosphate[e]<=>[c]
   alpha-D-glucosamine 6-phosphate [extracellular] ⇌ alpha-D-glucosamine 6-phosphate [cytoplasm]

50. diffusion: alpha-D-glucose [e]<=>[c]
   alpha-D-glucose [extracellular] ⇌ alpha-D-glucose [cytoplasm]
   Genes: HGT1 [KLMA_10545] or HGT1 [KLMA_10546] or HGT1 [KLMA_10547] or HGT1 [KLMA_50032] or HXT14 [KLMA_80389] or HXT15 [KLMA_70003] or ITR2 [KLMA_80273] or KHT2 [KLMA_50360] or KHT2 [KLMA_50361] or KHT2 [KLMA_50362] or KLMA_20402 or KLMA_20580 or KLMA_70050 or LAC12 [KLMA_20830] or LAC12 [KLMA_30010] or LAC12 [KLMA_30728] or LAC12 [KLMA_80005] or PLT5 [KLMA_20638] or RAG1 [KLMA_50363] or RAG1 [KLMA_50364] or SNF3 [KLMA_60507] or STL1 [KLMA_30607] or STL1 [KLMA_60180] or TPO1 [KLMA_40096] or TPO3 [KLMA_20544] or ywtG [KLMA_70145] or ywtG [KLMA_80101]

51. diffusion: ammonium [e]<=>[c]
   ammonium [extracellular] ⇌ ammonium [cytoplasm]
   Genes: ADY2 [KLMA_20009] or ADY2 [KLMA_20099] or ADY2 [KLMA_70455] or ATO2 [KLMA_20586] or ATO3 [KLMA_20587] or MEP2 [KLMA_20766] or MEP3 [KLMA_70289]

52. diffusion: ammonium [m]<=>[c]
   ammonium [mitochondrion] ⇌ ammonium [cytoplasm]

53. diffusion: ascorbate [e]<=>[c]
   ascorbate [cytoplasm] ⇌ ascorbate [extracellular]
   Genes: GRP78 [KLMA_20691] or KLMA_60040 or SSA2 [KLMA_20459] or SSA3 [KLMA_80367] or SSB [KLMA_50592] or SSC1 [KLMA_10712] or SSQ1 [KLMA_50274]

54. diffusion: ATP [e]<=>[c]
   ATP [extracellular] ⇌ ATP [cytoplasm]
   Genes: FUN26 [KLMA_30234] or GRP78 [KLMA_20691] or KLMA_60040 or SSA2 [KLMA_20459] or SSA3 [KLMA_80367] or SSB [KLMA_50592] or SSC1 [KLMA_10712] or SSQ1 [KLMA_50274]

55. diffusion: beta-alanine [e]=>[c]
   beta-alanine [extracellular] → beta-alanine [cytoplasm]
   Genes: NYV1 [KLMA_40152] or PEP12 [KLMA_10689] or SNC2 [KLMA_50112] or SSO1 [KLMA_70218] or TLG2 [KLMA_10527] or VAM3 [KLMA_80235]

56. diffusion: beta-D-fructose [e]<=>[c]
   beta-D-fructose [extracellular] ⇌ beta-D-fructose [cytoplasm]
   Genes: HGT1 [KLMA_10545] or HGT1 [KLMA_10546] or HGT1 [KLMA_10547] or HGT1 [KLMA_50032] or HXT14 [KLMA_80389] or HXT15 [KLMA_70003] or ITR2 [KLMA_80273] or KHT2 [KLMA_50360] or KHT2 [KLMA_50361] or KHT2 [KLMA_50362] or KLMA_20402 or KLMA_20580 or KLMA_70050 or LAC12 [KLMA_20830] or LAC12 [KLMA_30010] or LAC12 [KLMA_30728] or LAC12 [KLMA_80005] or PLT5 [KLMA_20638] or RAG1 [KLMA_50363] or RAG1 [KLMA_50364] or SNF3 [KLMA_60507] or STL1 [KLMA_30607] or STL1 [KLMA_60180] or TPO1 [KLMA_40096] or TPO3 [KLMA_20544] or ywtG [KLMA_70145] or ywtG [KLMA_80101]

57. diffusion: beta-D-glucose [e]<=>[c]
   beta-D-glucose [extracellular] ⇌ beta-D-glucose [cytoplasm]
   Genes: HGT1 [KLMA_10545] or HGT1 [KLMA_10546] or HGT1 [KLMA_10547] or HGT1 [KLMA_50032] or HXT14 [KLMA_80389] or HXT15 [KLMA_70003] or ITR2 [KLMA_80273] or KHT2 [KLMA_50360] or KHT2 [KLMA_50361] or KHT2 [KLMA_50362] or KLMA_20402 or KLMA_20580 or KLMA_70050 or LAC12 [KLMA_20830] or LAC12 [KLMA_30010] or LAC12 [KLMA_30728] or LAC12 [KLMA_80005] or PLT5 [KLMA_20638] or RAG1 [KLMA_50363] or RAG1 [KLMA_50364] or SNF3 [KLMA_60507] or STL1 [KLMA_30607] or STL1 [KLMA_60180] or TPO1 [KLMA_40096] or TPO3 [KLMA_20544] or ywtG [KLMA_70145] or ywtG [KLMA_80101]

58. diffusion: beta-D-glucose 6-phosphate [e]<=>[c]
   beta-D-glucose 6-phosphate [cytoplasm] ⇌ beta-D-glucose 6-phosphate [extracellular]
   Genes: GRP78 [KLMA_20691] or KLMA_60040 or SSA2 [KLMA_20459] or SSA3 [KLMA_80367] or SSB [KLMA_50592] or SSC1 [KLMA_10712] or SSQ1 [KLMA_50274]

59. diffusion: bicarbonate [m]=>[c]
   bicarbonate [mitochondrion] → bicarbonate [cytoplasm]
   Genes: QCR9 [KLMA_30208]

60. diffusion: bicarbonate [e]<=>[c]
   bicarbonate [cytoplasm] ⇌ bicarbonate [extracellular]
   Genes: GRP78 [KLMA_20691] or KLMA_60040 or SSA2 [KLMA_20459] or SSA3 [KLMA_80367] or SSB [KLMA_50592] or SSC1 [KLMA_10712] or SSQ1 [KLMA_50274]

61. diffusion: butanoic acid [e]<=>[c]
   butanoic acid [cytoplasm] ⇌ butanoic acid [extracellular]
   Genes: GRP78 [KLMA_20691] or SSA2 [KLMA_20459] or SSA3 [KLMA_80367] or SSB [KLMA_50592] or SSC1 [KLMA_10712] or SSQ1 [KLMA_50274]

62. diffusion: butanoyl-CoA [c]<=>[m]
   butanoyl-CoA [cytoplasm] ⇌ butanoyl-CoA [mitochondrion]

63. diffusion: butyrate[e]<=>[c]
   butyrate [extracellular] ⇌ butyrate [cytoplasm]

64. diffusion: carbon dioxide [e]<=>[c]
   CO2 [extracellular] ⇌ CO2 [cytoplasm]

65. diffusion: carbon dioxide [m]<=>[c]
   CO2 [mitochondrion] ⇌ CO2 [cytoplasm]

66. diffusion: citrate [m]<=>[c]
   citrate [mitochondrion] ⇌ citrate [cytoplasm]
   Genes: KLMA_60040

67. diffusion: citrate, H+ [e]<=>[c]
   citrate [cytoplasm] ⇌ citrate [extracellular]
   Genes: GRP78 [KLMA_20691] or KLMA_60040 or SSA2 [KLMA_20459] or SSA3 [KLMA_80367] or SSB [KLMA_50592] or SSC1 [KLMA_10712] or SSQ1 [KLMA_50274]

68. diffusion: citrate [m]=>[c]
   citrate [mitochondrion] → citrate [cytoplasm]
   Genes: QCR9 [KLMA_30208]

69. diffusion: cytidine [e]<=>[c]
   cytidine [extracellular] ⇌ cytidine [cytoplasm]
   Genes: FUN26 [KLMA_30234]

70. diffusion: D-4-hydroxy-2-oxoglutarate [m]<=>[c]
   D-4-hydroxy-2-oxoglutarate [mitochondrion] ⇌ D-4-hydroxy-2-oxoglutarate [cytoplasm]
   Genes: KLMA_60040

71. diffusion: D-4-hydroxy-2-oxoglutarate [m]=>[c]
   D-4-hydroxy-2-oxoglutarate [mitochondrion] → D-4-hydroxy-2-oxoglutarate [cytoplasm]
   Genes: QCR9 [KLMA_30208]

72. diffusion: D-arginine [e]<=>[c]
   D-arginine [extracellular] ⇌ D-arginine [cytoplasm]
   Genes: ARN1 [KLMA_10519] or ARN2 [KLMA_10008] or ARN2 [KLMA_10010] or ARN2 [KLMA_40087] or BTN1 [KLMA_50065] or GEX1 [KLMA_40627] or KLMA_30001 or KLMA_50001 or KLMA_60558 or KLMA_70001 or SIT1 [KLMA_30276] or VBA1 [KLMA_20151] or fnx1 [KLMA_40084] or fnx1 [KLMA_50139]

73. diffusion: D-fructose [e]<=>[c]
   D-fructose [extracellular] ⇌ D-fructose [cytoplasm]
   Genes: HGT1 [KLMA_10545] or HGT1 [KLMA_10546] or HGT1 [KLMA_10547] or HGT1 [KLMA_50032] or HXT14 [KLMA_80389] or HXT15 [KLMA_70003] or ITR2 [KLMA_80273] or KHT2 [KLMA_50360] or KHT2 [KLMA_50361] or KHT2 [KLMA_50362] or KLMA_20402 or KLMA_20580 or KLMA_70050 or LAC12 [KLMA_20830] or LAC12 [KLMA_30010] or LAC12 [KLMA_30728] or LAC12 [KLMA_80005] or PLT5 [KLMA_20638] or RAG1 [KLMA_50363] or RAG1 [KLMA_50364] or SNF3 [KLMA_60507] or STL1 [KLMA_30607] or STL1 [KLMA_60180] or TPO1 [KLMA_40096] or TPO3 [KLMA_20544] or ywtG [KLMA_70145] or ywtG [KLMA_80101]

74. diffusion: D-galactose [e]<=>[c]
   D-galactose [extracellular] ⇌ D-galactose [cytoplasm]
   Genes: HGT1 [KLMA_10545] or HGT1 [KLMA_10546] or HGT1 [KLMA_10547] or HGT1 [KLMA_50032] or HXT14 [KLMA_80389] or HXT15 [KLMA_70003] or ITR2 [KLMA_80273] or KHT2 [KLMA_50360] or KHT2 [KLMA_50361] or KHT2 [KLMA_50362] or KLMA_20402 or KLMA_20580 or KLMA_70050 or LAC12 [KLMA_20830] or LAC12 [KLMA_30010] or LAC12 [KLMA_30728] or LAC12 [KLMA_80005] or PLT5 [KLMA_20638] or RAG1 [KLMA_50363] or RAG1 [KLMA_50364] or SNF3 [KLMA_60507] or STL1 [KLMA_30607] or STL1 [KLMA_60180] or ywtG [KLMA_70145] or ywtG [KLMA_80101]

75. diffusion: D-glucosamine [e]=>[c]
   D-glucosamine [extracellular] → D-glucosamine [cytoplasm]

76. diffusion: D-glucose [e]<=>[c]
   D-glucose [extracellular] ⇌ D-glucose [cytoplasm]
   Genes: HGT1 [KLMA_10545] or HGT1 [KLMA_10546] or HGT1 [KLMA_10547] or HGT1 [KLMA_50032] or HXT14 [KLMA_80389] or HXT15 [KLMA_70003] or ITR2 [KLMA_80273] or KHT2 [KLMA_50360] or KHT2 [KLMA_50361] or KHT2 [KLMA_50362] or KLMA_20402 or KLMA_20580 or KLMA_70050 or LAC12 [KLMA_20830] or LAC12 [KLMA_30010] or LAC12 [KLMA_30728] or LAC12 [KLMA_80005] or PLT5 [KLMA_20638] or RAG1 [KLMA_50363] or RAG1 [KLMA_50364] or SNF3 [KLMA_60507] or STL1 [KLMA_30607] or STL1 [KLMA_60180] or TPO1 [KLMA_40096] or TPO3 [KLMA_20544] or ywtG [KLMA_70145] or ywtG [KLMA_80101]

77. diffusion: D-mannose [e]<=>[c]
   D-mannose [extracellular] ⇌ D-mannose [cytoplasm]
   Genes: HGT1 [KLMA_10545] or HGT1 [KLMA_10546] or HGT1 [KLMA_10547] or HGT1 [KLMA_50032] or HXT14 [KLMA_80389] or HXT15 [KLMA_70003] or ITR2 [KLMA_80273] or KHT2 [KLMA_50360] or KHT2 [KLMA_50361] or KHT2 [KLMA_50362] or KLMA_20402 or KLMA_20580 or KLMA_70050 or LAC12 [KLMA_20830] or LAC12 [KLMA_30010] or LAC12 [KLMA_30728] or LAC12 [KLMA_80005] or PLT5 [KLMA_20638] or RAG1 [KLMA_50363] or RAG1 [KLMA_50364] or SNF3 [KLMA_60507] or STL1 [KLMA_30607] or STL1 [KLMA_60180] or ywtG [KLMA_70145] or ywtG [KLMA_80101]

78. diffusion: D-xylose [e]<=>[c]
   D-xylose [extracellular] ⇌ D-xylose [cytoplasm]
   Genes: HGT1 [KLMA_10545] or HGT1 [KLMA_10546] or HGT1 [KLMA_10547] or HGT1 [KLMA_50032] or HXT14 [KLMA_80389] or HXT15 [KLMA_70003] or ITR2 [KLMA_80273] or KHT2 [KLMA_50360] or KHT2 [KLMA_50361] or KHT2 [KLMA_50362] or KLMA_20402 or KLMA_20580 or KLMA_70050 or LAC12 [KLMA_20830] or LAC12 [KLMA_30010] or LAC12 [KLMA_30728] or LAC12 [KLMA_80005] or PLT5 [KLMA_20638] or RAG1 [KLMA_50363] or RAG1 [KLMA_50364] or SNF3 [KLMA_60507] or STL1 [KLMA_30607] or STL1 [KLMA_60180] or ywtG [KLMA_70145] or ywtG [KLMA_80101]

79. diffusion: deoxycytidine [e]<=>[c]
   deoxycytidine [extracellular] ⇌ deoxycytidine [cytoplasm]
   Genes: FUN26 [KLMA_30234]

80. diffusion: dihydroxyacetone phosphate [c]<=>[m]
   dihydroxyacetone phosphate [cytoplasm] ⇌ dihydroxyacetone phosphate [mitochondrion]

81. diffusion: episterol[c]<=>[r]
   episterol [cytoplasm] ⇌ episterol [endoplasmic Reticulum]

82. diffusion: ergosta-5,7,22,24(28)-tetraen-3beta-ol[c]<=>[r]
   ergosta-5,7,22,24(28)-tetraen-3beta-ol [cytoplasm] ⇌ ergosta-5,7,22,24(28)-tetraen-3beta-ol [endoplasmic Reticulum]

83. diffusion: ergosterol [e]<=>[c]
   ergosterol [extracellular] ⇌ ergosterol [cytoplasm]
   Genes: ARV1 [KLMA_50573]

84. diffusion: ergosterol [c]<=>[r]
   ergosterol [cytoplasm] ⇌ ergosterol [endoplasmic Reticulum]

85. diffusion: erythro-4-hydroxy-L-glutamic acid [m]<=>[c]
   erythro-4-hydroxy-L-glutamic acid [mitochondrion] ⇌ erythro-4-hydroxy-L-glutamic acid [cytoplasm]
   Genes: KLMA_60040

86. diffusion: erythro-4-hydroxy-L-glutamic acid [m]=>[c]
   erythro-4-hydroxy-L-glutamic acid [mitochondrion] → erythro-4-hydroxy-L-glutamic acid [cytoplasm]
   Genes: QCR9 [KLMA_30208]

87. diffusion: ethanol[c]<=>[m]
   ethanol [cytoplasm] ⇌ ethanol [mitochondrion]

88. diffusion: ethyl acetate [c]=>[e]
   ethyl acetate [cytoplasm] → ethyl acetate [extracellular]

89. diffusion: fecosterol [c]<=>[r]
   fecosterol [cytoplasm] ⇌ fecosterol [endoplasmic Reticulum]

90. diffusion: formate [e]<=>[c]
   formate [extracellular] ⇌ formate [cytoplasm]
   Genes: GRP78 [KLMA_20691] or KLMA_60040 or KLMA_60323 or MCH1 [KLMA_20423] or SSA2 [KLMA_20459] or SSA3 [KLMA_80367] or SSB [KLMA_50592] or SSC1 [KLMA_10712] or SSQ1 [KLMA_50274]

91. diffusion: formate [c]<=>[m]
   formate [cytoplasm] ⇌ formate [mitochondrion]
   Genes: KLMA_60040

92. diffusion: formate [m]=>[c]
   formate [mitochondrion] → formate [cytoplasm]
   Genes: QCR9 [KLMA_30208]

93. diffusion: fumarate [e]<=>[c]
   fumarate [cytoplasm] ⇌ fumarate [extracellular]
   Genes: GRP78 [KLMA_20691] or KLMA_60040 or SSA2 [KLMA_20459] or SSA3 [KLMA_80367] or SSB [KLMA_50592] or SSC1 [KLMA_10712] or SSQ1 [KLMA_50274]

94. diffusion: G00006 [c]<=>[r]
   G00006 [cytoplasm] ⇌ G00006 [endoplasmic Reticulum]

95. diffusion: G00009 [c]<=>[r]
   G00009 [cytoplasm] ⇌ G00009 [endoplasmic Reticulum]

96. diffusion: G10617 [c]<=>[r]
   G10617 [cytoplasm] ⇌ G10617 [endoplasmic Reticulum]

97. diffusion: glutathione disulfide[e]=>[c]
   glutathione disulfide [extracellular] → glutathione disulfide [cytoplasm]

98. diffusion: glutathione[e]=>[c]
   glutathione [extracellular] → glutathione [cytoplasm]
   Genes: OPT1 [KLMA_20004]

99. diffusion: glycerol [e]<=>[c]
   glycerol [extracellular] ⇌ glycerol [cytoplasm]
   Genes: FPS1 [KLMA_80411]

100. diffusion: glycolaldehyde [e]<=>[c]
   glycolaldehyde [extracellular] ⇌ glycolaldehyde [cytoplasm]

101. diffusion: glyoxylate[c]<=>[e]
   glyoxylate [cytoplasm] ⇌ glyoxylate [extracellular]

102. diffusion: GTP [c]<=>[m]
   GTP [cytoplasm] ⇌ GTP [mitochondrion]
   Genes: KLMA_60040

103. diffusion: GTP [m]=>[c]
   GTP [mitochondrion] → GTP [cytoplasm]
   Genes: QCR9 [KLMA_30208]

104. diffusion: guanosine [e]<=>[c]
   guanosine [extracellular] ⇌ guanosine [cytoplasm]
   Genes: FUN26 [KLMA_30234]

105. diffusion: H+ [c]<=>[r]
   H+ [cytoplasm] ⇌ H+ [endoplasmic Reticulum]

106. diffusion: H+ [c]=>[e]
   2 H+ [cytoplasm] → 2 H+ [extracellular]
   Genes: COB [KLMA_90003]

107. diffusion: H+ [e]<=>[c]
   H+ [cytoplasm] ⇌ H+ [extracellular]
   Genes: GRP78 [KLMA_20691] or SSA2 [KLMA_20459] or SSA3 [KLMA_80367] or SSB [KLMA_50592] or SSC1 [KLMA_10712] or SSQ1 [KLMA_50274]

108. diffusion: H2O [e]<=>[c]
   H2O [extracellular] ⇌ H2O [cytoplasm]
   Genes: AQY1 [KLMA_30348] or VMA21 [KLMA_50447]

109. diffusion: H2O [m]<=>[c]
   H2O [mitochondrion] ⇌ H2O [cytoplasm]

110. diffusion: histamine [c]=>[e]
   histamine [cytoplasm] → histamine [extracellular]
   Genes: NYV1 [KLMA_40152] or PEP12 [KLMA_10689] or SNC2 [KLMA_50112] or SSO1 [KLMA_70218] or TLG2 [KLMA_10527] or VAM3 [KLMA_80235]

111. diffusion: homoisocitrate [m]<=>[c]
   homoisocitrate [mitochondrion] ⇌ homoisocitrate [cytoplasm]
   Genes: KLMA_60040

112. diffusion: homoisocitrate [m]=>[c]
   homoisocitrate [mitochondrion] → homoisocitrate [cytoplasm]
   Genes: QCR9 [KLMA_30208]

113. diffusion: inosine [e]<=>[c]
   inosine [extracellular] ⇌ inosine [cytoplasm]
   Genes: FUN26 [KLMA_30234]

114. diffusion: iron [e]<=>[c]
   iron [extracellular] ⇌ iron [cytoplasm]
   Genes: CCC1 [KLMA_20129] or FET3 [KLMA_60187] or FET4 [KLMA_50625] or FET5 [KLMA_70045] or FTH1 [KLMA_40361] or FTR1 [KLMA_30617] or GRP78 [KLMA_20691] or SSA2 [KLMA_20459] or SSA3 [KLMA_80367] or SSB [KLMA_50592] or SSC1 [KLMA_10712] or SSQ1 [KLMA_50274]

115. diffusion: isoamyl acetate[c]<=>[e]
   isoamyl acetate [cytoplasm] ⇌ isoamyl acetate [extracellular]

116. diffusion: isoamylol [c]<=>[e]
   isoamylol [cytoplasm] ⇌ isoamylol [extracellular]

117. diffusion: isoamylol[c]<=>[m]
   isoamylol [cytoplasm] ⇌ isoamylol [mitochondrion]

118. diffusion: isobutanol[c]<=>[e]
   isobutanol [cytoplasm] ⇌ isobutanol [extracellular]

119. diffusion: isobutanol[c]<=>[m]
   isobutanol [cytoplasm] ⇌ isobutanol [mitochondrion]

120. diffusion: isobutyl acetate [c]=>[e]
   isobutyl acetate [cytoplasm] → isobutyl acetate [extracellular]

121. diffusion: isobutyraldehyde [c]<=>[e]
   isobutyraldehyde [cytoplasm] ⇌ isobutyraldehyde [extracellular]

122. diffusion: isocitrate [m]<=>[c]
   isocitrate [mitochondrion] ⇌ isocitrate [cytoplasm]
   Genes: KLMA_60040

123. diffusion: isocitrate [e]<=>[c]
   isocitrate [cytoplasm] ⇌ isocitrate [extracellular]
   Genes: GRP78 [KLMA_20691] or KLMA_60040 or SSA2 [KLMA_20459] or SSA3 [KLMA_80367] or SSB [KLMA_50592] or SSC1 [KLMA_10712] or SSQ1 [KLMA_50274]

124. diffusion: isocitrate [m]=>[c]
   isocitrate [mitochondrion] → isocitrate [cytoplasm]
   Genes: QCR9 [KLMA_30208]

125. diffusion: L-arabinitol[e]<=>[c]
   L-arabinitol [extracellular] ⇌ L-arabinitol [cytoplasm]

126. diffusion: L-arginine [e]<=>[c]
   L-arginine [extracellular] ⇌ L-arginine [cytoplasm]
   Genes: ARN1 [KLMA_10519] or ARN2 [KLMA_10008] or ARN2 [KLMA_10010] or ARN2 [KLMA_40087] or BTN1 [KLMA_50065] or GEX1 [KLMA_40627] or KLMA_30001 or KLMA_50001 or KLMA_60558 or KLMA_70001 or SIT1 [KLMA_30276] or VBA1 [KLMA_20151] or fnx1 [KLMA_40084] or fnx1 [KLMA_50139]

127. diffusion: L-asparagine [e]<=>[c]
   L-asparagine [extracellular] ⇌ L-asparagine [cytoplasm]
   Genes: ARN1 [KLMA_10519] or ARN2 [KLMA_10008] or ARN2 [KLMA_10010] or ARN2 [KLMA_40087] or GEX1 [KLMA_40627] or KLMA_30001 or KLMA_50001 or KLMA_60558 or KLMA_70001 or SIT1 [KLMA_30276] or VBA1 [KLMA_20151] or fnx1 [KLMA_40084] or fnx1 [KLMA_50139]

128. diffusion: L-aspartate [m]<=>[c]
   L-aspartate [mitochondrion] ⇌ L-aspartate [cytoplasm]
   Genes: KLMA_60040

129. diffusion: L-aspartate [c]=>[e]
   L-aspartate [cytoplasm] → L-aspartate [extracellular]
   Genes: NYV1 [KLMA_40152] or PEP12 [KLMA_10689] or SNC2 [KLMA_50112] or SSO1 [KLMA_70218] or TLG2 [KLMA_10527] or VAM3 [KLMA_80235]

130. diffusion: L-aspartate [e]<=>[c]
   L-aspartate [cytoplasm] ⇌ L-aspartate [extracellular]
   Genes: GRP78 [KLMA_20691] or KLMA_60040 or SSA2 [KLMA_20459] or SSA3 [KLMA_80367] or SSB [KLMA_50592] or SSC1 [KLMA_10712] or SSQ1 [KLMA_50274]

131. diffusion: L-aspartate [m]=>[c]
   L-aspartate [mitochondrion] → L-aspartate [cytoplasm]
   Genes: QCR9 [KLMA_30208]

132. diffusion: L-aspartate 4-semialdehyde [m]<=>[c]
   L-aspartate 4-semialdehyde [mitochondrion] ⇌ L-aspartate 4-semialdehyde [cytoplasm]
   Genes: KLMA_60040

133. diffusion: L-aspartate 4-semialdehyde [m]=>[c]
   L-aspartate 4-semialdehyde [mitochondrion] → L-aspartate 4-semialdehyde [cytoplasm]
   Genes: QCR9 [KLMA_30208]

134. diffusion: L-glucitol[e]<=>[c]
   L-glucitol [extracellular] ⇌ L-glucitol [cytoplasm]

135. diffusion: L-glutamate [m]<=>[c]
   L-glutamate [mitochondrion] ⇌ L-glutamate [cytoplasm]
   Genes: KLMA_60040

136. diffusion: L-glutamate [c]=>[e]
   L-glutamate [cytoplasm] → L-glutamate [extracellular]
   Genes: NYV1 [KLMA_40152] or PEP12 [KLMA_10689] or SNC2 [KLMA_50112] or SSO1 [KLMA_70218] or TLG2 [KLMA_10527] or VAM3 [KLMA_80235]

137. diffusion: L-glutamate [e]<=>[c]
   L-glutamate [cytoplasm] ⇌ L-glutamate [extracellular]
   Genes: GRP78 [KLMA_20691] or KLMA_60040 or SSA2 [KLMA_20459] or SSA3 [KLMA_80367] or SSB [KLMA_50592] or SSC1 [KLMA_10712] or SSQ1 [KLMA_50274]

138. diffusion: L-glutamate [m]=>[c]
   L-glutamate [mitochondrion] → L-glutamate [cytoplasm]
   Genes: QCR9 [KLMA_30208]

139. diffusion: L-glycine [m]<=>[c]
   L-glycine [mitochondrion] ⇌ L-glycine [cytoplasm]

140. diffusion: L-glycine [c]=>[e]
   L-glycine [cytoplasm] → L-glycine [extracellular]
   Genes: NYV1 [KLMA_40152] or PEP12 [KLMA_10689] or SNC2 [KLMA_50112] or SSO1 [KLMA_70218] or TLG2 [KLMA_10527] or VAM3 [KLMA_80235]

141. diffusion: L-histidine [e]<=>[c]
   L-histidine [extracellular] ⇌ L-histidine [cytoplasm]
   Genes: ARN1 [KLMA_10519] or ARN2 [KLMA_10008] or ARN2 [KLMA_10010] or ARN2 [KLMA_40087] or GEX1 [KLMA_40627] or KLMA_30001 or KLMA_50001 or KLMA_60558 or KLMA_70001 or SIT1 [KLMA_30276] or VBA1 [KLMA_20151] or fnx1 [KLMA_40084] or fnx1 [KLMA_50139]

142. diffusion: L-isoleucine [e]<=>[c]
   L-isoleucine [extracellular] ⇌ L-isoleucine [cytoplasm]
   Genes: FMP42 [KLMA_10311]

143. diffusion: L-leucine [e]<=>[c]
   L-leucine [cytoplasm] ⇌ L-leucine [extracellular]
   Genes: ATG22 [KLMA_10053]

144. diffusion: L-lysine [e]<=>[c]
   L-lysine [extracellular] ⇌ L-lysine [cytoplasm]
   Genes: ARN1 [KLMA_10519] or ARN2 [KLMA_10008] or ARN2 [KLMA_10010] or ARN2 [KLMA_40087] or GEX1 [KLMA_40627] or KLMA_30001 or KLMA_50001 or KLMA_60558 or KLMA_70001 or SIT1 [KLMA_30276] or VBA1 [KLMA_20151] or fnx1 [KLMA_40084] or fnx1 [KLMA_50139]

145. diffusion: L-methionine [e]=>[c]
   L-methionine [extracellular] → L-methionine [cytoplasm]
   Genes: MUP3 [KLMA_80416]

146. diffusion: L-phenylalanine [e]<=>[c]
   L-phenylalanine [extracellular] ⇌ L-phenylalanine [cytoplasm]
   Genes: FMP42 [KLMA_10311]

147. diffusion: L-serine [m]<=>[c]
   L-serine [mitochondrion] ⇌ L-serine [cytoplasm]

148. diffusion: L-sorbose[e]<=>[c]
   L-sorbose [extracellular] ⇌ L-sorbose [cytoplasm]

149. diffusion: L-tyrosine [e]<=>[c]
   L-tyrosine [extracellular] ⇌ L-tyrosine [cytoplasm]
   Genes: ARN1 [KLMA_10519] or ARN2 [KLMA_10008] or ARN2 [KLMA_10010] or ARN2 [KLMA_40087] or GEX1 [KLMA_40627] or KLMA_30001 or KLMA_50001 or KLMA_60558 or KLMA_70001 or SIT1 [KLMA_30276] or VBA1 [KLMA_20151] or fnx1 [KLMA_40084] or fnx1 [KLMA_50139]

150. diffusion: L-valine [e]<=>[c]
   L-valine [extracellular] ⇌ L-valine [cytoplasm]
   Genes: FMP42 [KLMA_10311]

151. diffusion: laurate [e]<=>[c]
   laurate [extracellular] ⇌ laurate [cytoplasm]
   Genes: GRP78 [KLMA_20691] or KLMA_60040 or MCH1 [KLMA_20423] or SSA2 [KLMA_20459] or SSA3 [KLMA_80367] or SSB [KLMA_50592] or SSC1 [KLMA_10712] or SSQ1 [KLMA_50274]

152. diffusion: myo-inositol [e]<=>[c]
   myo-inositol [extracellular] ⇌ myo-inositol [cytoplasm]
   Genes: LAC12 [KLMA_20830] or LAC12 [KLMA_30010] or LAC12 [KLMA_30728] or LAC12 [KLMA_80005]

153. diffusion: NADP(+) [c]<=>[r]
   NADP(+) [cytoplasm] ⇌ NADP(+) [endoplasmic Reticulum]

154. diffusion: NADPH [c]<=>[r]
   NADPH [cytoplasm] ⇌ NADPH [endoplasmic Reticulum]

155. diffusion: nitrate [e]<=>[c]
   nitrate [extracellular] ⇌ nitrate [cytoplasm]
   Genes: GRP78 [KLMA_20691] or KLMA_60323 or SSA2 [KLMA_20459] or SSA3 [KLMA_80367] or SSB [KLMA_50592] or SSC1 [KLMA_10712] or SSQ1 [KLMA_50274]

156. diffusion: nitrate [m]=>[c]
   nitrate [mitochondrion] → nitrate [cytoplasm]
   Genes: QCR9 [KLMA_30208]

157. diffusion: nitric oxide [c]=>[e]
   nitric oxide [cytoplasm] → nitric oxide [extracellular]
   Genes: NYV1 [KLMA_40152] or PEP12 [KLMA_10689] or SNC2 [KLMA_50112] or SSO1 [KLMA_70218] or TLG2 [KLMA_10527] or VAM3 [KLMA_80235]

158. diffusion: NMN[e]=>[c]
   NMN [extracellular] → NMN [cytoplasm]

159. diffusion: octanoate[e]<=>[c]
   octanoate [extracellular] ⇌ octanoate [cytoplasm]

160. diffusion: octanoate [c]=>[m]
   octanoate [cytoplasm] → octanoate [mitochondrion]
   Genes: PEX3 [KLMA_60104]

161. diffusion: octanoate [m]<=>[c]
   octanoate [mitochondrion] ⇌ octanoate [cytoplasm]
   Genes: NCE102 [KLMA_50482]

162. diffusion: octanoate [m]=>[c]
   octanoate [mitochondrion] → octanoate [cytoplasm]
   Genes: OXA1 [KLMA_20433]

163. diffusion: oleate [m]<=>[c]
   oleate [mitochondrion] ⇌ oleate [cytoplasm]
   Genes: NCE102 [KLMA_50482]

164. diffusion: oxaloacetate [e]<=>[c]
   oxaloacetate [cytoplasm] ⇌ oxaloacetate [extracellular]
   Genes: GRP78 [KLMA_20691] or KLMA_60040 or SSA2 [KLMA_20459] or SSA3 [KLMA_80367] or SSB [KLMA_50592] or SSC1 [KLMA_10712] or SSQ1 [KLMA_50274]

165. diffusion: oxygen [c]<=>[m]
   oxygen [cytoplasm] ⇌ oxygen [mitochondrion]

166. diffusion: oxygen [e]<=>[c]
   oxygen [extracellular] ⇌ oxygen [cytoplasm]

167. diffusion: palmitoleate [m]<=>[c]
   palmitoleate [mitochondrion] ⇌ palmitoleate [cytoplasm]
   Genes: NCE102 [KLMA_50482]

168. diffusion: phenylacetaldehyde[c]<=>[e]
   phenylacetaldehyde [cytoplasm] ⇌ phenylacetaldehyde [extracellular]

169. diffusion: phosphate [e]<=>[c]
   phosphate [cytoplasm] ⇌ phosphate [extracellular]
   Genes: GRP78 [KLMA_20691] or SSA2 [KLMA_20459] or SSA3 [KLMA_80367] or SSB [KLMA_50592] or SSC1 [KLMA_10712] or SSQ1 [KLMA_50274]

170. diffusion: phosphate [e]=>[c]
   phosphate [extracellular] → phosphate [cytoplasm]
   Genes: SYG1 [KLMA_40337]

171. diffusion: phosphatidate [m]<=>[c]
   phosphatidate [mitochondrion] ⇌ phosphatidate [cytoplasm]

172. diffusion: phosphatidyl-L-serine [c]<=>[m]
   phosphatidyl-L-serine [cytoplasm] ⇌ phosphatidyl-L-serine [mitochondrion]

173. diffusion: phosphatidylethanolamine [m]<=>[c]
   phosphatidylethanolamine [mitochondrion] ⇌ phosphatidylethanolamine [cytoplasm]

174. diffusion: phosphoenolpyruvate [e]<=>[c]
   phosphoenolpyruvate [extracellular] ⇌ phosphoenolpyruvate [cytoplasm]
   Genes: GRP78 [KLMA_20691] or KLMA_60040 or MCH1 [KLMA_20423] or SSA2 [KLMA_20459] or SSA3 [KLMA_80367] or SSB [KLMA_50592] or SSC1 [KLMA_10712] or SSQ1 [KLMA_50274]

175. diffusion: protein asparagine [c]<=>[r]
   protein asparagine [cytoplasm] ⇌ protein asparagine [endoplasmic Reticulum]

176. diffusion: pyruvate [e]<=>[c]
   pyruvate [cytoplasm] ⇌ pyruvate [extracellular]
   Genes: GRP78 [KLMA_20691] or KLMA_60040 or SSA2 [KLMA_20459] or SSA3 [KLMA_80367] or SSB [KLMA_50592] or SSC1 [KLMA_10712] or SSQ1 [KLMA_50274]

177. diffusion: riboflavin [e]=>[c]
   riboflavin [extracellular] → riboflavin [cytoplasm]
   Genes: ESBP6 [KLMA_60256] or MCH2 [KLMA_10295] or MCH2 [KLMA_30310] or MCH2 [KLMA_70459] or MCH4 [KLMA_80179] or MCH5 [KLMA_20326]

178. diffusion: S-adenosyl-L-methionine [m]=>[c]
   S-adenosyl-L-methionine [mitochondrion] → S-adenosyl-L-methionine [cytoplasm]
   Genes: QCR9 [KLMA_30208]

179. diffusion: sn-glycero-3-phosphocholine[e]<=>[c]
   sn-glycero-3-phosphocholine [extracellular] ⇌ sn-glycero-3-phosphocholine [cytoplasm]
   Genes: KLMA_30601 or KLMA_30672

180. diffusion: stearate [m]<=>[c]
   stearate [mitochondrion] ⇌ stearate [cytoplasm]
   Genes: NCE102 [KLMA_50482]

181. diffusion: stearate [e]<=>[c]
   stearate [cytoplasm] ⇌ stearate [extracellular]
   Genes: GRP78 [KLMA_20691] or SSA2 [KLMA_20459] or SSA3 [KLMA_80367] or SSB [KLMA_50592] or SSC1 [KLMA_10712] or SSQ1 [KLMA_50274]

182. diffusion: sulphate [e]<=>[c]
   sulphate [extracellular] ⇌ sulphate [cytoplasm]
   Genes: GRP78 [KLMA_20691] or KLMA_20368 or KLMA_20505 or RRT8 [KLMA_10598] or SSA2 [KLMA_20459] or SSA3 [KLMA_80367] or SSB [KLMA_50592] or SSC1 [KLMA_10712] or SSQ1 [KLMA_50274] or SUL2 [KLMA_40147]

183. diffusion: sulphite[c]=>[e]
   sulphite [cytoplasm] → sulphite [extracellular]
   Genes: SSU1 [KLMA_10788]

184. diffusion: taurine[c]<=>[e]
   taurine [cytoplasm] ⇌ taurine [extracellular]

185. diffusion: TDP [m]=>[c]
   TDP [mitochondrion] → TDP [cytoplasm]
   Genes: QCR9 [KLMA_30208]

186. diffusion: thymidine[e]=>[c]
   thymidine [extracellular] → thymidine [cytoplasm]

187. diffusion: urate [e]<=>[c]
   urate [cytoplasm] ⇌ urate [extracellular]
   Genes: GRP78 [KLMA_20691] or KLMA_60040 or SSA2 [KLMA_20459] or SSA3 [KLMA_80367] or SSB [KLMA_50592] or SSC1 [KLMA_10712] or SSQ1 [KLMA_50274]

188. diffusion: uridine [e]<=>[c]
   uridine [extracellular] ⇌ uridine [cytoplasm]
   Genes: FUN26 [KLMA_30234]

189. diffusion: xanthosine[e]=>[c]
   xanthosine [extracellular] → xanthosine [cytoplasm]

190. diffusion: zymosterol [e]<=>[c]
   zymosterol [extracellular] ⇌ zymosterol [cytoplasm]
   Genes: ARV1 [KLMA_50573]

191. diffusion: 3-methoxy-4-hydroxymandelate [m]=>[c]
   3-methoxy-4-hydroxymandelate [mitochondrion] → 3-methoxy-4-hydroxymandelate [cytoplasm]
   Genes: QCR9 [KLMA_30208]

192. diffusion: 3-methoxy-4-hydroxymandelate[ [c]<=>[m]
   3-methoxy-4-hydroxymandelate [cytoplasm] ⇌ 3-methoxy-4-hydroxymandelate [mitochondrion]
   Genes: KLMA_60040

193. diffusion: 3,4-dihydroxyphenylacetate [c]<=>[m]
   3,4-dihydroxyphenylacetate [cytoplasm] ⇌ 3,4-dihydroxyphenylacetate [mitochondrion]
   Genes: KLMA_60040

194. diffusion: 3,4-dihydroxyphenylacetate [m]=>[c]
   3,4-dihydroxyphenylacetate [mitochondrion] → 3,4-dihydroxyphenylacetate [cytoplasm]
   Genes: QCR9 [KLMA_30208]

195. diffusion: decanoate [c]=>[e]
   decanoate [cytoplasm] ⇌ decanoate [extracellular]
   Genes: NCE102 [KLMA_50482] or NDC1 [KLMA_40569] or POM34 [KLMA_30224] or SNL1 [KLMA_50469]

196. diffusion: decanoate [c]=>[e]
   decanoate [cytoplasm] → decanoate [extracellular]
   Genes: OXA1 [KLMA_20433]

197. diffusion: decanoate [c]=>[m]
   decanoate [cytoplasm] → decanoate [mitochondrion]
   Genes: PEX3 [KLMA_60104]

198. diffusion: decanoate [m]<=>[c]
   decanoate [mitochondrion] ⇌ decanoate [cytoplasm]
   Genes: NCE102 [KLMA_50482]

199. diffusion: decanoate [m]=>[c]
   decanoate [mitochondrion] → decanoate [cytoplasm]
   Genes: OXA1 [KLMA_20433]

200. diffusion: linoleate [c]<=>[m]
   linoleate [cytoplasm] ⇌ linoleate [mitochondrion]
   Genes: KLMA_60040

201. diffusion: linoleate [m]=>[c]
   linoleate [mitochondrion] → linoleate [cytoplasm]
   Genes: QCR9 [KLMA_30208]

202. diffusion: myristate [c]=>[m]
   myristate [cytoplasm] → myristate [mitochondrion]
   Genes: PEX3 [KLMA_60104]

203. diffusion: myristate [m]<=>[c]
   myristate [mitochondrion] ⇌ myristate [cytoplasm]
   Genes: NCE102 [KLMA_50482]

204. diffusion: myristate [e]<=>[c]
   myristate [cytoplasm] ⇌ myristate [extracellular]
   Genes: GRP78 [KLMA_20691] or SSA2 [KLMA_20459] or SSA3 [KLMA_80367] or SSB [KLMA_50592] or SSC1 [KLMA_10712] or SSQ1 [KLMA_50274]

205. diffusion: myristate [m]=>[c]
   myristate [mitochondrion] → myristate [cytoplasm]
   Genes: OXA1 [KLMA_20433]

206. diffusion: palmitate [c]=>[m]
   palmitate [cytoplasm] → palmitate [mitochondrion]
   Genes: PEX3 [KLMA_60104]

207. diffusion: palmitate [m]<=>[c]
   palmitate [mitochondrion] ⇌ palmitate [cytoplasm]
   Genes: NCE102 [KLMA_50482]

208. diffusion: palmitate [m]=>[c]
   palmitate [mitochondrion] → palmitate [cytoplasm]
   Genes: OXA1 [KLMA_20433]

209. diffusion: TRX1 [c]=>[m]
   TRX1 [cytoplasm] → TRX1 [mitochondrion]
   Genes: PEX3 [KLMA_60104]

210. diffusion: TRX1 [m]<=>[c]
   TRX1 [mitochondrion] ⇌ TRX1 [cytoplasm]
   Genes: NCE102 [KLMA_50482]

211. diffusion: TRX1 [m]=>[c]
   TRX1 [mitochondrion] → TRX1 [cytoplasm]
   Genes: OXA1 [KLMA_20433]

212. diffusion: TRX1 disulphide [c]=>[m]
   TRX1 disulphide [cytoplasm] → TRX1 disulphide [mitochondrion]
   Genes: PEX3 [KLMA_60104]

213. diffusion: TRX1 disulphide [m]<=>[c]
   TRX1 disulphide [mitochondrion] ⇌ TRX1 disulphide [cytoplasm]
   Genes: NCE102 [KLMA_50482]

214. diffusion: TRX1 disulphide [m]=>[c]
   TRX1 disulphide [mitochondrion] → TRX1 disulphide [cytoplasm]
   Genes: OXA1 [KLMA_20433]

Genes: GRP78, KLMA_60040, SSA2, SSA3, SSB, SSC1, SSQ1, MCH1, QCR9, FUN26, ADY2, ATO2, ATO3, AGP1, AGP2, AVT2, AVT3, AVT4, AVT6, AVT7, BAP3, BIO5, CAN1, DIP5, GAP1, GNP1, HIP1, HNM1, LYP1, MUP1, PUT4, SAM3, SSY1, TAT2, TPO5, UGA4, HGT1, HXT14, HXT15, ITR2, KHT2, KLMA_20402, KLMA_20580, KLMA_70050, LAC12, PLT5, RAG1, SNF3, STL1, TPO1, TPO3, ywtG, MEP2, MEP3, NYV1, PEP12, SNC2, SSO1, TLG2, VAM3, ARN1, ARN2, BTN1, GEX1, KLMA_30001, KLMA_50001, KLMA_60558, KLMA_70001, SIT1, VBA1, fnx1, NCE102, NDC1, POM34, SNL1, OXA1, PEX3, ARV1, KLMA_60323, OPT1, FPS1, COB, AQY1, VMA21, CCC1, FET3, FET4, FET5, FTH1, FTR1, FMP42, ATG22, MUP3, SYG1, ESBP6, MCH2, MCH4, MCH5, KLMA_30601, KLMA_30672, KLMA_20368, KLMA_20505, RRT8, SUL2, SSU1